One subsystem of Cecum.out.p_ctg.gfa.seq.fa.len.linear.fa.bin.684 (ParkinsonLab/ChickenGIT_modeling), a genome-scale metabolic model of an organism or community that the file does not name: 7 reactions and 1 gene.

1. Isocitrate:NADP+ oxidoreductase (decarboxylating), EC 1.1.1.42
   NADP + Isocitrate => CO2 + NADPH + 2-Oxoglutarate  (cytosol)
   Genes: sequence_3_129110_127920
   KEGG R00267; MetaNetX MNXR100781

2. Isocitrate:NADP+ oxidoreductase (decarboxylating), EC 1.1.1.42
   NADP + Isocitrate <=> H+ + NADPH + Oxalosuccinate  (cytosol)
   Genes: sequence_3_129110_127920
   KEGG R01899; MetaNetX MNXR105340

3. oxalosuccinate carboxy-lyase (2-oxoglutarate-forming), EC 1.1.1.42
   H+ + Oxalosuccinate => CO2 + 2-Oxoglutarate  (cytosol)
   Genes: sequence_3_129110_127920
   KEGG R00268; MetaNetX MNXR105305

4. Isocitrate:NADP+ oxidoreductase, EC 1.1.1.42
   NADP + D-threo-Isocitric acid <=> H+ + NADPH + Oxalosuccinate  (cytosol)
   Genes: sequence_3_129110_127920

5. Isocitrate:NADP+ oxidoreductase, EC 1.1.1.42
   NADP + D-erythro-Isocitric acid <=> H+ + NADPH + Oxalosuccinate  (cytosol)
   Genes: sequence_3_129110_127920

6. Isocitrate:NADP+ oxidoreductase (decarboxylating), EC 1.1.1.42
   NADP + D-threo-Isocitric acid => CO2 + NADPH + 2-Oxoglutarate  (cytosol)
   Genes: sequence_3_129110_127920

7. Isocitrate:NADP+ oxidoreductase (decarboxylating), EC 1.1.1.42
   NADP + D-erythro-Isocitric acid => CO2 + NADPH + 2-Oxoglutarate  (cytosol)
   Genes: sequence_3_129110_127920

Subsystem: partial TCA cycle (obligate autotrophs)